One subsystem of Path2Models BMID000000142437, a genome-scale metabolic model of Chlamydia trachomatis serovar G (strain G/11222): 5 reactions and 2 genes.
The model assigns no subsystems; reactions are grouped by the KEGG pathway of their KEGG reaction, so a group may be only a fragment of its pathway. Arrows are two-way because the pipeline did not curate directions.

1. 3'-Phospho-5'-adenylyl sulfate 3'-phosphohydrolase, EC 3.1.3.7
   H2O + 3'-phosphoadenosine-5'-phosphosulfate <=> adenosine 5'-phosphosulfate + phosphate  (intracellular)
   Genes: G11222_04125

2. ATP:adenylylsulfate 3'-phosphotransferase, EC 2.7.1.25
   H(+) + 3'-phosphoadenosine-5'-phosphosulfate + ADP <=> adenosine 5'-phosphosulfate + ATP  (intracellular)
   Genes: G11222_04125

3. hydrogen-sulfide:NADP+ oxidoreductase, EC 1.8.1.2, 1.8.2.2
   3 H2O + 3 NADP(+) + hydrogen sulfide <=> 3 H(+) + 3 NADPH + HSO(3)(-)  (intracellular)
   Genes: G11222_02260

4. Hydrogen-sulfide:ferredoxin oxidoreductase, EC 1.8.7.1
   8 H(+) + 3 reduced ferredoxin + HSO(3)(-) <=> 3 oxidized ferredoxin + 3 H2O + hydrogen sulfide  (intracellular)
   Genes: G11222_02260

5. hydrogen-sulfide:acceptor oxidoreductase, EC 1.8.99.1
   3 H2O + hydrogen sulfide + an oxidized electron acceptor <=> 6 H(+) + AH2 + HSO(3)(-)  (intracellular)
   Genes: G11222_02260

Genes: G11222_04125, G11222_02260

Subsystem: Sulfur metabolism